glutathione-mediated detoxification I in Stanieria cyanosphaera
Subsystem of Stanieria-Cyanosphaera (paromita98/RECONSTRUCTION-OF-GENOME-SCALE-METABOLIC-MODEL), a genome-scale metabolic model of Stanieria cyanosphaera. It holds 8 reactions and 1 gene.

1. glutathione gamma-glutamylaminopeptidase (rxn00350_c0), EC 3.4.19.13
   H2O + GSH → L-Glutamate + Cys-Gly  (cytosol)

2. L-Cysteine hydrogen-sulfide-lyase (deaminating; pyruvate-forming) (rxn00566_c0), EC 4.4.1.1, 4.4.1.28
   H2O + L-Cysteine → H+ + Pyruvate + NH3 + H2S  (cytosol)
   Genes: NC_019748_1_4295754_4296686

3. L-Cystine L-Cysteine-lyase (deaminating) (rxn01735_c0), EC 4.4.1.13, 4.4.1.6, 4.4.1.8
   H2O + L-Cystine ⇌ Pyruvate + NH3 + Thiocysteine  (cytosol)

4. Cystathionine L-homocysteine-lyase (deaminating) (rxn00950_c0), EC 4.4.1.13, 4.4.1.6, 4.4.1.8
   H2O + Cystathionine → Pyruvate + NH3 + Homocysteine  (cytosol)

5. Selenocystathionine L-homocysteine-lyase (deaminating) (rxn03379_c0), EC 4.4.1.13, 4.4.1.6, 4.4.1.8
   H2O + Selenocystathionine → Pyruvate + NH3 + Selenohomocysteine  (cytosol)

6. S-Alkyl-L-cysteine alkylthiol-lyase (deaminating) (rxn06282_c0), EC 4.4.1.13, 4.4.1.6, 4.4.1.8
   H2O + H+ + S-Alkyl-L-cysteine → Pyruvate + NH3 + Alkyl thiol  (cytosol)

7. RS-CH2-CH(NH3+)COO- thiol-lyase (deaminating) (rxn06404_c0), EC 4.4.1.13, 4.4.1.6, 4.4.1.8
   H2O + H+ + S-Aryl-L-cysteine → Pyruvate + NH3 + RSH  (cytosol)

8. L-cystathionine L-homocysteine-lyase (deaminating; pyruvate-forming) (rxn15166_c0), EC 4.4.1.13, 4.4.1.6, 4.4.1.8
   H2O + (2R)-2-azaniumyl-4-{[(2R)-2-azaniumyl-2-carboxylatoethyl]sulfanyl}butanoate → Pyruvate + NH3 + Homocysteine  (cytosol)